One subsystem of AGORA2 Streptococcus downei MFe28, a genome-scale metabolic model of Streptococcus downei MFe28, version 2.01: 4 reactions and 4 genes.

1. Adenine Phosphoribosyltransferase, EC 2.4.2.7, 2.4.2.8
   Adenine + 5-Phospho-alpha-D-ribose 1-diphosphate => AMP + Diphosphate  (cytosol)
   Genes: Streptococcus_downei_MFe28__.RAST.CDS.1707

2. Guanine Phosphoribosyltransferase, EC 2.4.2.22, 2.4.2.7, 2.4.2.8
   Guanine + 5-Phospho-alpha-D-ribose 1-diphosphate => GMP + Diphosphate  (cytosol)
   Genes: Streptococcus_downei_MFe28__.RAST.CDS.407

3. Hypoxanthine Phosphoribosyltransferase (Hypoxanthine), EC 2.4.2.8
   Hypoxanthine + 5-Phospho-alpha-D-ribose 1-diphosphate => IMP + Diphosphate  (cytosol)
   Genes: Streptococcus_downei_MFe28__.RAST.CDS.407

4. uracil phosphoribosyltransferase, EC 2.4.2.9
   5-Phospho-alpha-D-ribose 1-diphosphate + uracil => Diphosphate + UMP  (cytosol)
   Genes: Streptococcus_downei_MFe28__.RAST.CDS.1533 and (Streptococcus_downei_MFe28__.RAST.CDS.1533 or Streptococcus_downei_MFe28__.RAST.CDS.2176)

Genes: Streptococcus_downei_MFe28__.RAST.CDS.1707, Streptococcus_downei_MFe28__.RAST.CDS.407, Streptococcus_downei_MFe28__.RAST.CDS.1533, Streptococcus_downei_MFe28__.RAST.CDS.2176

Subsystem: Nucleotide salvage pathway